De Novo Triacylglycerol Biosynthesis TG(20:0/19:0/a-25:0) (SMP0033764, PW034666)

Organism: Homo sapiens
Category: Metabolite Pathway / Metabolic

Summary
A triglyceride (TG, triacylglycerol, TAG, or triacylglyceride) is an ester derived from glycerol and three fatty acids. Triglycerides are the main constituents of body fat in humans and other animals, as well as vegetable fat. They are also present in the blood to enable the bidirectional transference of adipose fat and blood glucose from the liver, and are a major component of human skin oils. (Wikipedia) De novo biosynthesis of triglycerides is also known as the phosphatidic acid pathway, and it is mainly associated with the liver and adipose tissue. All membrane-localized enzymes are coloured dark green in the image. First, dihydroxyacetone phosphate (or glycerone phosphate) from glycolysis is used by the cytosolic enzyme glycerol-3-phosphate dehydrogenase [NAD(+)] to synthesize sn-glycerol 3-phosphate. Second, the mitochondrial outer membrane enzyme glycerol-3-phosphate acyltransferase esterifies an acyl-group to the sn-1 position of sn-glycerol 3-phosphate to form 1-acyl-sn-glycerol 3-phosphate (lysophosphatidic acid or LPA). The next three steps are localized to the endoplasmic reticulum membrane. The enzyme 1-acyl-sn-glycerol-3-phosphate acyltransferase converts LPA into phosphatidic acid (1,2-diacyl-sn-glycerol 3-phosphate) by esterifying an acyl-group to the sn-2 position of the glycerol backbone. Next, magnesium-dependent phosphatidate phosphatase catalyzes the conversion of phosphatidic acid into diacylglycerol. Last, the enzyme diacylglycerol O-acyltransferase synthesizes triacylglycerol from diacylglycerol and a fatty acyl-CoA.

Steps
1. NADH + Dihydroxyacetone phosphate + Hydrogen Ion => NAD + Glycerol 3-phosphate; catalysed by Glycerol-3-phosphate dehydrogenase [NAD(+)], cytoplasmic (GPD1)
2. Eicosanoyl-CoA + Glycerol 3-phosphate => Coenzyme A + LPA(20:0/0:0); catalysed by Glycerol-3-phosphate acyltransferase 1, mitochondrial (GPAM)
3. LPA(20:0/0:0) + Nonadecanoyl-CoA => Coenzyme A + PA(20:0/19:0); catalysed by 1-acyl-sn-glycerol-3-phosphate acyltransferase alpha (AGPAT1)
4. Water + PA(20:0/19:0) => DG(20:0/19:0/0:0) + Phosphate; catalysed by Phosphatidate phosphatase LPIN1 (LPIN1)
5. DG(20:0/19:0/0:0) + Anteisopentacosanoyl-CoA => Coenzyme A + TG(20:0/19:0/a-25:0); catalysed by Diacylglycerol O-acyltransferase 1 (DGAT1)

Linked pathways
Glycolysis via Dihydroxyacetone phosphate

Proteins
Glycerol-3-phosphate acyltransferase 1, mitochondrial (GPAM, Q9HCL2); Glycerol-3-phosphate dehydrogenase [NAD(+)], cytoplasmic (GPD1, P21695); 1-acyl-sn-glycerol-3-phosphate acyltransferase alpha (AGPAT1, Q99943); Diacylglycerol O-acyltransferase 1 (DGAT1, O75907); Phosphatidate phosphatase LPIN1 (LPIN1, Q14693)

Metabolites
Anteisopentacosanoyl-CoA; Coenzyme A; DG(20:0/19:0/0:0); Dihydroxyacetone phosphate; Eicosanoyl-CoA; Glycerol 3-phosphate; Hydrogen Ion; LPA(20:0/0:0); NAD; NADH; Nonadecanoyl-CoA; PA(20:0/19:0); Phosphate; TG(20:0/19:0/a-25:0); Water

References
PMID 18238778, PMID 21873652, PMID 16214399, PMID 8944226, PMID 24549054, PMID 7772607, PMID 14702039, PMID 17974005